Mada85 (Talon-Jost/SynCom): ceramide and sphingolipid recycling and degradation (yeast)
Organism: an organism or community that the file does not name
56 reactions and 18 genes.

reaction | equation | compartment | EC | gene rule | PMID
2,5-dioxopentanoate:NADP+ 5-oxidoreductase | H2O + NADP + 2,5-Dioxopentanoate <=> 2 H+ + 2-Oxoglutarate + NADPH | cytosol | 1.2.1.26 | gnl_DSMZ_unitig_0_quiver_consensus_1029169_1030584 or gnl_DSMZ_unitig_0_quiver_consensus_1041506_1042924 or gnl_DSMZ_unitig_0_quiver_consensus_1611197_1609722 or gnl_DSMZ_unitig_0_quiver_consensus_2522823_2521333 or gnl_DSMZ_unitig_0_quiver_consensus_2972428_2973930 or gnl_DSMZ_unitig_0_quiver_consensus_3159363_3157924 or gnl_DSMZ_unitig_0_quiver_consensus_3275098_3273671 | -
Acetaldehyde:NAD+ oxidoreductase | H2O + NAD + Acetaldehyde => 2 H+ + NADH + Acetate | cytosol | 1.2.1.5 | gnl_DSMZ_unitig_0_quiver_consensus_1029169_1030602 or gnl_DSMZ_unitig_0_quiver_consensus_1041506_1042924 or gnl_DSMZ_unitig_0_quiver_consensus_1611197_1609722 or gnl_DSMZ_unitig_0_quiver_consensus_2522847_2521372 or gnl_DSMZ_unitig_0_quiver_consensus_2972428_2973930 or gnl_DSMZ_unitig_0_quiver_consensus_3159363_3157924 | -
3-aminopropanal:NAD+ oxidoreductase | 2 H+ + NADH + beta-Alanine <=> H2O + NAD + 3-Aminopropanal | cytosol | 1.2.1.19, 1.5.1.35 | gnl_DSMZ_unitig_0_quiver_consensus_1029175_1030575 or gnl_DSMZ_unitig_0_quiver_consensus_1041506_1042924 or gnl_DSMZ_unitig_0_quiver_consensus_1611197_1609722 or gnl_DSMZ_unitig_0_quiver_consensus_2522847_2521372 or gnl_DSMZ_unitig_0_quiver_consensus_2972428_2973930 or gnl_DSMZ_unitig_0_quiver_consensus_3159363_3157924 | -
Butanoate:CoA ligase (AMP-forming) | ATP + CoA + Butyrate => PPi + H+ + AMP + Butyryl-CoA | cytosol | 6.2.1.2, 6.2.1.3 | gnl_DSMZ_unitig_0_quiver_consensus_1211454_1209952 or gnl_DSMZ_unitig_0_quiver_consensus_3286483_3284906 or gnl_DSMZ_unitig_0_quiver_consensus_3289985_3288405 or gnl_DSMZ_unitig_0_quiver_consensus_516706_518142 or gnl_DSMZ_unitig_0_quiver_consensus_912892_911357 | -
Palmitate:CoA ligase (AMP-forming) | ATP + CoA + Palmitate => PPi + H+ + AMP + Palmitoyl-CoA | cytosol | 6.2.1.2, 6.2.1.3 | gnl_DSMZ_unitig_0_quiver_consensus_1211454_1209952 or gnl_DSMZ_unitig_0_quiver_consensus_3286483_3284906 or gnl_DSMZ_unitig_0_quiver_consensus_3289985_3288405 or gnl_DSMZ_unitig_0_quiver_consensus_516706_518142 or gnl_DSMZ_unitig_0_quiver_consensus_912892_911357 | -
D-Glyceraldehyde:NAD+ oxidoreductase | H2O + NAD + D-Glyceraldehyde => 2 H+ + NADH + Glycerate | cytosol | 1.2.1.3, 1.1.1.70 | gnl_DSMZ_unitig_0_quiver_consensus_1029169_1030584 or gnl_DSMZ_unitig_0_quiver_consensus_1041506_1042924 or gnl_DSMZ_unitig_0_quiver_consensus_1611197_1609722 or gnl_DSMZ_unitig_0_quiver_consensus_2972428_2973930 or gnl_DSMZ_unitig_0_quiver_consensus_3159363_3157924 | -
4-Aminobutyraldehyde:NAD+ oxidoreductase | H2O + NADP + 4-Aminobutanal => 2 H+ + NADPH + GABA | cytosol | 1.2.1.3, 1.1.1.70 | gnl_DSMZ_unitig_0_quiver_consensus_1029169_1030584 or gnl_DSMZ_unitig_0_quiver_consensus_1041506_1042924 or gnl_DSMZ_unitig_0_quiver_consensus_1611197_1609722 or gnl_DSMZ_unitig_0_quiver_consensus_2972428_2973930 or gnl_DSMZ_unitig_0_quiver_consensus_3159363_3157924 | -
4-aminobutanal:NAD+ 1-oxidoreductase | H2O + NAD + 4-Aminobutanal => 2 H+ + NADH + GABA | cytosol | 1.2.1.19, 1.5.1.35 | gnl_DSMZ_unitig_0_quiver_consensus_1029175_1030575 or gnl_DSMZ_unitig_0_quiver_consensus_1041506_1042924 or gnl_DSMZ_unitig_0_quiver_consensus_1611197_1609722 or gnl_DSMZ_unitig_0_quiver_consensus_2972428_2973930 or gnl_DSMZ_unitig_0_quiver_consensus_3159363_3157924 | -
Indole-3-acetaldehyde:NAD+ oxidoreductase | H2O + NAD + Indoleacetaldehyde <=> 2 H+ + NADH + Indoleacetate | cytosol | 1.2.1.3, 1.1.1.70 | gnl_DSMZ_unitig_0_quiver_consensus_1029169_1030584 or gnl_DSMZ_unitig_0_quiver_consensus_1041506_1042924 or gnl_DSMZ_unitig_0_quiver_consensus_1611197_1609722 or gnl_DSMZ_unitig_0_quiver_consensus_2972428_2973930 or gnl_DSMZ_unitig_0_quiver_consensus_3159363_3157924 | -
2-Propyn-1-al:NAD+ oxidoreductase | H2O + NAD + 2-Propyn-1-al <=> 2 H+ + NADH + Propynoate | cytosol | 1.2.1.3, 1.1.1.70 | gnl_DSMZ_unitig_0_quiver_consensus_1029169_1030584 or gnl_DSMZ_unitig_0_quiver_consensus_1041506_1042924 or gnl_DSMZ_unitig_0_quiver_consensus_1611197_1609722 or gnl_DSMZ_unitig_0_quiver_consensus_2972428_2973930 or gnl_DSMZ_unitig_0_quiver_consensus_3159363_3157924 | -
D-Glucuronolactone:NAD+ oxidoreductase | 2 H2O + NAD + Glucurone => 3 H+ + NADH + D-Glucarate | cytosol | 1.2.1.3, 1.1.1.70 | gnl_DSMZ_unitig_0_quiver_consensus_1029169_1030584 or gnl_DSMZ_unitig_0_quiver_consensus_1041506_1042924 or gnl_DSMZ_unitig_0_quiver_consensus_1611197_1609722 or gnl_DSMZ_unitig_0_quiver_consensus_2972428_2973930 or gnl_DSMZ_unitig_0_quiver_consensus_3159363_3157924 | -
4-Trimethylammoniobutanal:NAD+ 1-oxidoreductase | H2O + NAD + 4-Trimethylammoniobutanal <=> 2 H+ + NADH + gamma-butyrobetaine | cytosol | 1.2.1.47 | gnl_DSMZ_unitig_0_quiver_consensus_1029169_1030584 or gnl_DSMZ_unitig_0_quiver_consensus_1041464_1042942 or gnl_DSMZ_unitig_0_quiver_consensus_1611203_1609761 or gnl_DSMZ_unitig_0_quiver_consensus_2522823_2521333 or gnl_DSMZ_unitig_0_quiver_consensus_2972428_2973930 or gnl_DSMZ_unitig_0_quiver_consensus_3159330_3157921 or gnl_DSMZ_unitig_0_quiver_consensus_3275098_3273671 | -
3,4-Dihydroxyphenylacetaldehyde:NAD+ oxidoreductase | H2O + NAD + Protocatechuatealdehyde <=> 2 H+ + NADH + Homoprotocatechuate | cytosol | 1.2.1.29 | gnl_DSMZ_unitig_0_quiver_consensus_1029169_1030602 or gnl_DSMZ_unitig_0_quiver_consensus_1041506_1042924 or gnl_DSMZ_unitig_0_quiver_consensus_1611197_1609722 or gnl_DSMZ_unitig_0_quiver_consensus_2522847_2521372 or gnl_DSMZ_unitig_0_quiver_consensus_2972428_2973930 or gnl_DSMZ_unitig_0_quiver_consensus_3159363_3157924 | -
(S)-Methylmalonate semialdehyde:NAD+ oxidoreductase | H2O + NAD + 3-Oxo-2-methylpropanoate <=> 2 H+ + NADH + Methylmalonate | cytosol | 1.2.1.3, 1.1.1.70 | gnl_DSMZ_unitig_0_quiver_consensus_1029169_1030584 or gnl_DSMZ_unitig_0_quiver_consensus_1041506_1042924 or gnl_DSMZ_unitig_0_quiver_consensus_1611197_1609722 or gnl_DSMZ_unitig_0_quiver_consensus_2972428_2973930 or gnl_DSMZ_unitig_0_quiver_consensus_3159363_3157924 | -
Imidazole acetaldehyde:NAD+ oxidoreductase | H2O + NAD + Imidazole acetaldehyde <=> 2 H+ + NADH + 4-Imidazoleacetate | cytosol | 1.2.1.3, 1.1.1.70 | gnl_DSMZ_unitig_0_quiver_consensus_1029169_1030584 or gnl_DSMZ_unitig_0_quiver_consensus_1041506_1042924 or gnl_DSMZ_unitig_0_quiver_consensus_1611197_1609722 or gnl_DSMZ_unitig_0_quiver_consensus_2972428_2973930 or gnl_DSMZ_unitig_0_quiver_consensus_3159363_3157924 | -
3alpha,7alpha-Dihydroxy-5beta-cholestan-26-al:NAD+ oxidoreductase | H2O + NAD + 3alpha,7alpha-Dihydroxy-5beta-cholestan-26-al <=> 2 H+ + NADH + 3alpha,7alpha-Dihydroxy-5beta-cholestanate | cytosol | 1.2.1.3, 1.1.1.70 | gnl_DSMZ_unitig_0_quiver_consensus_1029169_1030584 or gnl_DSMZ_unitig_0_quiver_consensus_1041506_1042924 or gnl_DSMZ_unitig_0_quiver_consensus_1611197_1609722 or gnl_DSMZ_unitig_0_quiver_consensus_2972428_2973930 or gnl_DSMZ_unitig_0_quiver_consensus_3159363_3157924 | -
3,4-Dihydroxymandelaldehyde:NAD+ oxidoreductase | H2O + NAD + 3,4-Dihydroxymandelaldehyde <=> 2 H+ + NADH + Dihydroxymandelic acid | cytosol | 1.2.1.5 | gnl_DSMZ_unitig_0_quiver_consensus_1029169_1030602 or gnl_DSMZ_unitig_0_quiver_consensus_1041506_1042924 or gnl_DSMZ_unitig_0_quiver_consensus_1611197_1609722 or gnl_DSMZ_unitig_0_quiver_consensus_2522847_2521372 or gnl_DSMZ_unitig_0_quiver_consensus_2972428_2973930 or gnl_DSMZ_unitig_0_quiver_consensus_3159363_3157924 | -
3-Methoxy-4-hydroxyphenylglycolaldehyde:NAD+ oxidoreductase | H2O + NAD + 3-Methoxy-4-hydroxyphenylglycolaldehyde <=> 2 H+ + NADH + Vanillylmandelic acid | cytosol | 1.2.1.5 | gnl_DSMZ_unitig_0_quiver_consensus_1029169_1030602 or gnl_DSMZ_unitig_0_quiver_consensus_1041506_1042924 or gnl_DSMZ_unitig_0_quiver_consensus_1611197_1609722 or gnl_DSMZ_unitig_0_quiver_consensus_2522847_2521372 or gnl_DSMZ_unitig_0_quiver_consensus_2972428_2973930 or gnl_DSMZ_unitig_0_quiver_consensus_3159363_3157924 | -
5-Hydroxyindoleacetaldehyde:NAD+ oxidoreductase | H2O + NAD + 5-Hydroxyindoleacetaldehyde <=> 2 H+ + NADH + 5-Hydroxyindoleacetate | cytosol | 1.2.1.3, 1.1.1.70 | gnl_DSMZ_unitig_0_quiver_consensus_1029169_1030584 or gnl_DSMZ_unitig_0_quiver_consensus_1041506_1042924 or gnl_DSMZ_unitig_0_quiver_consensus_1611197_1609722 or gnl_DSMZ_unitig_0_quiver_consensus_2972428_2973930 or gnl_DSMZ_unitig_0_quiver_consensus_3159363_3157924 | -
N4-Acetylaminobutanal:NAD+ oxidoreductase | H2O + NAD + N4-Acetylaminobutanal <=> 2 H+ + NADH + 4-Acetamidobutanoate | cytosol | 1.2.1.3, 1.1.1.70 | gnl_DSMZ_unitig_0_quiver_consensus_1029169_1030584 or gnl_DSMZ_unitig_0_quiver_consensus_1041506_1042924 or gnl_DSMZ_unitig_0_quiver_consensus_1611197_1609722 or gnl_DSMZ_unitig_0_quiver_consensus_2972428_2973930 or gnl_DSMZ_unitig_0_quiver_consensus_3159363_3157924 | -
Chloroacetaldehyde:NAD+ oxidoreductase | H2O + NAD + 2-Chloroethanal <=> 2 H+ + NADH + Chloroacetic acid | cytosol | 1.2.1.3, 1.1.1.70 | gnl_DSMZ_unitig_0_quiver_consensus_1029169_1030584 or gnl_DSMZ_unitig_0_quiver_consensus_1041506_1042924 or gnl_DSMZ_unitig_0_quiver_consensus_1611197_1609722 or gnl_DSMZ_unitig_0_quiver_consensus_2972428_2973930 or gnl_DSMZ_unitig_0_quiver_consensus_3159363_3157924 | -
Aldehyde:NAD+ oxidoreductase | H2O + NAD + Perillaldehyde <=> 2 H+ + NADH + Perillic acid | cytosol | 1.2.1.3, 1.1.1.70 | gnl_DSMZ_unitig_0_quiver_consensus_1029169_1030584 or gnl_DSMZ_unitig_0_quiver_consensus_1041506_1042924 or gnl_DSMZ_unitig_0_quiver_consensus_1611197_1609722 or gnl_DSMZ_unitig_0_quiver_consensus_2972428_2973930 or gnl_DSMZ_unitig_0_quiver_consensus_3159363_3157924 | -
FACOAL140(ISO) | ATP + CoA + fa1 => PPi + AMP + fa1coa | cytosol | 6.2.1.2, 6.2.1.3 | gnl_DSMZ_unitig_0_quiver_consensus_1211454_1209952 or gnl_DSMZ_unitig_0_quiver_consensus_3286483_3284906 or gnl_DSMZ_unitig_0_quiver_consensus_3289985_3288405 or gnl_DSMZ_unitig_0_quiver_consensus_516706_518142 or gnl_DSMZ_unitig_0_quiver_consensus_912892_911357 | -
FACOAL150(anteiso) | ATP + CoA + fa4 => PPi + AMP + fa4coa | cytosol | 6.2.1.2, 6.2.1.3 | gnl_DSMZ_unitig_0_quiver_consensus_1211454_1209952 or gnl_DSMZ_unitig_0_quiver_consensus_3286483_3284906 or gnl_DSMZ_unitig_0_quiver_consensus_3289985_3288405 or gnl_DSMZ_unitig_0_quiver_consensus_516706_518142 or gnl_DSMZ_unitig_0_quiver_consensus_912892_911357 | -
FACOAL150(ISO) | ATP + CoA + fa3 => PPi + AMP + fa3coa | cytosol | 6.2.1.2, 6.2.1.3 | gnl_DSMZ_unitig_0_quiver_consensus_1211454_1209952 or gnl_DSMZ_unitig_0_quiver_consensus_3286483_3284906 or gnl_DSMZ_unitig_0_quiver_consensus_3289985_3288405 or gnl_DSMZ_unitig_0_quiver_consensus_516706_518142 or gnl_DSMZ_unitig_0_quiver_consensus_912892_911357 | -
FACOAL160(ISO) | ATP + CoA + fa6 => PPi + AMP + fa6coa | cytosol | 6.2.1.2, 6.2.1.3 | gnl_DSMZ_unitig_0_quiver_consensus_1211454_1209952 or gnl_DSMZ_unitig_0_quiver_consensus_3286483_3284906 or gnl_DSMZ_unitig_0_quiver_consensus_3289985_3288405 or gnl_DSMZ_unitig_0_quiver_consensus_516706_518142 or gnl_DSMZ_unitig_0_quiver_consensus_912892_911357 | -
FACOAL170(anteiso) | ATP + CoA + fa12 => PPi + AMP + fa12coa | cytosol | 6.2.1.2, 6.2.1.3 | gnl_DSMZ_unitig_0_quiver_consensus_1211454_1209952 or gnl_DSMZ_unitig_0_quiver_consensus_3286483_3284906 or gnl_DSMZ_unitig_0_quiver_consensus_3289985_3288405 or gnl_DSMZ_unitig_0_quiver_consensus_516706_518142 or gnl_DSMZ_unitig_0_quiver_consensus_912892_911357 | -
FACOAL170(ISO) | ATP + CoA + fa11 => PPi + AMP + fa11coa | cytosol | 6.2.1.2, 6.2.1.3 | gnl_DSMZ_unitig_0_quiver_consensus_1211454_1209952 or gnl_DSMZ_unitig_0_quiver_consensus_3286483_3284906 or gnl_DSMZ_unitig_0_quiver_consensus_3289985_3288405 or gnl_DSMZ_unitig_0_quiver_consensus_516706_518142 or gnl_DSMZ_unitig_0_quiver_consensus_912892_911357 | -
acyl-coenzyme A ligase | ATP + CoA + Myristic acid => PPi + H+ + AMP + Myristoyl-CoA | cytosol | 6.2.1.2, 6.2.1.3 | gnl_DSMZ_unitig_0_quiver_consensus_1211454_1209952 or gnl_DSMZ_unitig_0_quiver_consensus_3286483_3284906 or gnl_DSMZ_unitig_0_quiver_consensus_3289985_3288405 or gnl_DSMZ_unitig_0_quiver_consensus_516706_518142 or gnl_DSMZ_unitig_0_quiver_consensus_912892_911357 | -
fatty-acid-CoA ligase (decanoate transport via vectoral Co-A coupling) | ATP [cytosol] + CoA [cytosol] + H+ [extracellular space] + Decanoate [extracellular space] => PPi [cytosol] + 2 H+ [cytosol] + AMP [cytosol] + Decanoyl-CoA [cytosol] | several | 6.2.1.2, 6.2.1.3 | gnl_DSMZ_unitig_0_quiver_consensus_1211454_1209952 or gnl_DSMZ_unitig_0_quiver_consensus_3286483_3284906 or gnl_DSMZ_unitig_0_quiver_consensus_3289985_3288405 or gnl_DSMZ_unitig_0_quiver_consensus_516706_518142 or gnl_DSMZ_unitig_0_quiver_consensus_912892_911357 | -
fatty-acid-CoA ligase (dodecanoate transport via vectoral Co-A coupling) | ATP [cytosol] + CoA [cytosol] + H+ [extracellular space] + ddca [extracellular space] => PPi [cytosol] + 2 H+ [cytosol] + AMP [cytosol] + Lauroyl-CoA [cytosol] | several | 6.2.1.2, 6.2.1.3 | gnl_DSMZ_unitig_0_quiver_consensus_1211454_1209952 or gnl_DSMZ_unitig_0_quiver_consensus_3286483_3284906 or gnl_DSMZ_unitig_0_quiver_consensus_3289985_3288405 or gnl_DSMZ_unitig_0_quiver_consensus_516706_518142 or gnl_DSMZ_unitig_0_quiver_consensus_912892_911357 | -
fatty-acid-CoA ligase (tetradecanoate transport via vectoral Co-A coupling) | ATP [cytosol] + CoA [cytosol] + H+ [extracellular space] + Myristic acid [extracellular space] => PPi [cytosol] + 2 H+ [cytosol] + AMP [cytosol] + Myristoyl-CoA [cytosol] | several | 6.2.1.2, 6.2.1.3 | gnl_DSMZ_unitig_0_quiver_consensus_1211454_1209952 or gnl_DSMZ_unitig_0_quiver_consensus_3286483_3284906 or gnl_DSMZ_unitig_0_quiver_consensus_3289985_3288405 or gnl_DSMZ_unitig_0_quiver_consensus_516706_518142 or gnl_DSMZ_unitig_0_quiver_consensus_912892_911357 | -
fatty-acid-CoA ligase (tetradecenoate transport via vectoral Co-A coupling) | ATP [cytosol] + CoA [cytosol] + H+ [extracellular space] + tetradecenoate [extracellular space] => PPi [cytosol] + H+ [cytosol] + AMP [cytosol] + Tetradecenoyl-CoA [cytosol] | several | 6.2.1.2, 6.2.1.3 | gnl_DSMZ_unitig_0_quiver_consensus_1211454_1209952 or gnl_DSMZ_unitig_0_quiver_consensus_3286483_3284906 or gnl_DSMZ_unitig_0_quiver_consensus_3289985_3288405 or gnl_DSMZ_unitig_0_quiver_consensus_516706_518142 or gnl_DSMZ_unitig_0_quiver_consensus_912892_911357 | -
fatty-acid-CoA ligase (hexadecanoate transport via vectoral Co-A coupling) | ATP [cytosol] + CoA [cytosol] + H+ [extracellular space] + Palmitate [extracellular space] => PPi [cytosol] + 2 H+ [cytosol] + AMP [cytosol] + Palmitoyl-CoA [cytosol] | several | 6.2.1.2, 6.2.1.3 | gnl_DSMZ_unitig_0_quiver_consensus_1211454_1209952 or gnl_DSMZ_unitig_0_quiver_consensus_3286483_3284906 or gnl_DSMZ_unitig_0_quiver_consensus_3289985_3288405 or gnl_DSMZ_unitig_0_quiver_consensus_516706_518142 or gnl_DSMZ_unitig_0_quiver_consensus_912892_911357 | -
fatty-acid-CoA ligase (hexadecenoate transport via vectoral Co-A coupling) | ATP [cytosol] + CoA [cytosol] + H+ [extracellular space] + hexadecenoate [extracellular space] => PPi [cytosol] + H+ [cytosol] + AMP [cytosol] + Hexadecenoyl-CoA [cytosol] | several | 6.2.1.2, 6.2.1.3 | gnl_DSMZ_unitig_0_quiver_consensus_1211454_1209952 or gnl_DSMZ_unitig_0_quiver_consensus_3286483_3284906 or gnl_DSMZ_unitig_0_quiver_consensus_3289985_3288405 or gnl_DSMZ_unitig_0_quiver_consensus_516706_518142 or gnl_DSMZ_unitig_0_quiver_consensus_912892_911357 | -
fatty-acid-CoA ligase (octadecanoate transport via vectoral Co-A coupling) | ATP [cytosol] + CoA [cytosol] + H+ [extracellular space] + ocdca [extracellular space] => PPi [cytosol] + 2 H+ [cytosol] + AMP [cytosol] + strcoa [cytosol] | several | 6.2.1.2, 6.2.1.3 | gnl_DSMZ_unitig_0_quiver_consensus_1211454_1209952 or gnl_DSMZ_unitig_0_quiver_consensus_3286483_3284906 or gnl_DSMZ_unitig_0_quiver_consensus_3289985_3288405 or gnl_DSMZ_unitig_0_quiver_consensus_516706_518142 or gnl_DSMZ_unitig_0_quiver_consensus_912892_911357 | -
fatty-acid-CoA ligase (octadecenoate transport via vectoral Co-A coupling) | ATP [cytosol] + CoA [cytosol] + H+ [extracellular space] + octadecenoate [extracellular space] => PPi [cytosol] + H+ [cytosol] + AMP [cytosol] + Octadecenoyl-CoA [cytosol] | several | 6.2.1.2, 6.2.1.3 | gnl_DSMZ_unitig_0_quiver_consensus_1211454_1209952 or gnl_DSMZ_unitig_0_quiver_consensus_3286483_3284906 or gnl_DSMZ_unitig_0_quiver_consensus_3289985_3288405 or gnl_DSMZ_unitig_0_quiver_consensus_516706_518142 or gnl_DSMZ_unitig_0_quiver_consensus_912892_911357 | -
fatty-acid-CoA ligase (hexanoate transport via vectoral Co-A coupling) | ATP [cytosol] + CoA [cytosol] + H+ [extracellular space] + Hexanoate [extracellular space] => PPi [cytosol] + 2 H+ [cytosol] + AMP [cytosol] + Hexanoyl-CoA [cytosol] | several | 6.2.1.2, 6.2.1.3 | gnl_DSMZ_unitig_0_quiver_consensus_1211454_1209952 or gnl_DSMZ_unitig_0_quiver_consensus_3286483_3284906 or gnl_DSMZ_unitig_0_quiver_consensus_3289985_3288405 or gnl_DSMZ_unitig_0_quiver_consensus_516706_518142 or gnl_DSMZ_unitig_0_quiver_consensus_912892_911357 | -
fatty-acid-CoA ligase (octanoate transport via vectoral Co-A coupling) | ATP [cytosol] + CoA [cytosol] + H+ [extracellular space] + octanoate [extracellular space] => PPi [cytosol] + 2 H+ [cytosol] + AMP [cytosol] + Octanoyl-CoA [cytosol] | several | 6.2.1.2, 6.2.1.3 | gnl_DSMZ_unitig_0_quiver_consensus_1211454_1209952 or gnl_DSMZ_unitig_0_quiver_consensus_3286483_3284906 or gnl_DSMZ_unitig_0_quiver_consensus_3289985_3288405 or gnl_DSMZ_unitig_0_quiver_consensus_516706_518142 or gnl_DSMZ_unitig_0_quiver_consensus_912892_911357 | -
fatty-acid--CoA ligase (octadecynoate) | ATP + CoA + octadecynoate => PPi + AMP + Octadecynoyl-CoA | cytosol | 6.2.1.2, 6.2.1.3 | gnl_DSMZ_unitig_0_quiver_consensus_1211454_1209952 or gnl_DSMZ_unitig_0_quiver_consensus_3286483_3284906 or gnl_DSMZ_unitig_0_quiver_consensus_3289985_3288405 or gnl_DSMZ_unitig_0_quiver_consensus_516706_518142 or gnl_DSMZ_unitig_0_quiver_consensus_912892_911357 | -
acyl-coenzyme A ligase | ATP + CoA + ocdca => PPi + H+ + AMP + strcoa | cytosol | 6.2.1.2, 6.2.1.3 | gnl_DSMZ_unitig_0_quiver_consensus_1211454_1209952 or gnl_DSMZ_unitig_0_quiver_consensus_3286483_3284906 or gnl_DSMZ_unitig_0_quiver_consensus_3289985_3288405 or gnl_DSMZ_unitig_0_quiver_consensus_516706_518142 or gnl_DSMZ_unitig_0_quiver_consensus_912892_911357 | -
acyl-coenzyme A ligase | ATP + CoA + ddca => PPi + H+ + AMP + Lauroyl-CoA | cytosol | 6.2.1.2, 6.2.1.3 | gnl_DSMZ_unitig_0_quiver_consensus_1211454_1209952 or gnl_DSMZ_unitig_0_quiver_consensus_3286483_3284906 or gnl_DSMZ_unitig_0_quiver_consensus_3289985_3288405 or gnl_DSMZ_unitig_0_quiver_consensus_516706_518142 or gnl_DSMZ_unitig_0_quiver_consensus_912892_911357 | -
fatty-acid--CoA ligase (decanoate), peroxisomal | ATP + CoA + Decanoate => PPi + H+ + AMP + Decanoyl-CoA | cytosol | 6.2.1.2, 6.2.1.3 | gnl_DSMZ_unitig_0_quiver_consensus_1211454_1209952 or gnl_DSMZ_unitig_0_quiver_consensus_3286483_3284906 or gnl_DSMZ_unitig_0_quiver_consensus_3289985_3288405 or gnl_DSMZ_unitig_0_quiver_consensus_516706_518142 or gnl_DSMZ_unitig_0_quiver_consensus_912892_911357 | -
1-octanal dehydrogenase (NAD+) | H2O + NAD + octanal <=> 2 H+ + NADH + octanoate | cytosol | 1.2.1.3, 1.1.1.70 | gnl_DSMZ_unitig_0_quiver_consensus_1029169_1030584 or gnl_DSMZ_unitig_0_quiver_consensus_1041506_1042924 or gnl_DSMZ_unitig_0_quiver_consensus_1611197_1609722 or gnl_DSMZ_unitig_0_quiver_consensus_2972428_2973930 or gnl_DSMZ_unitig_0_quiver_consensus_3159363_3157924 | -
octanoyl-CoA ligase | ATP + CoA + octanoate => PPi + H+ + AMP + Octanoyl-CoA | cytosol | 6.2.1.2, 6.2.1.3 | gnl_DSMZ_unitig_0_quiver_consensus_1211454_1209952 or gnl_DSMZ_unitig_0_quiver_consensus_3286483_3284906 or gnl_DSMZ_unitig_0_quiver_consensus_3289985_3288405 or gnl_DSMZ_unitig_0_quiver_consensus_516706_518142 or gnl_DSMZ_unitig_0_quiver_consensus_912892_911357 | -
fatty aldehyde dehydrogenase | H2O + NAD + 1-Octanal <=> 2 H+ + NADH + octanoate | cytosol | 1.2.1.3, 1.1.1.70 | gnl_DSMZ_unitig_0_quiver_consensus_1029169_1030584 or gnl_DSMZ_unitig_0_quiver_consensus_1041506_1042924 or gnl_DSMZ_unitig_0_quiver_consensus_1611197_1609722 or gnl_DSMZ_unitig_0_quiver_consensus_2972428_2973930 or gnl_DSMZ_unitig_0_quiver_consensus_3159363_3157924 | -
fatty-acid--CoA ligase (Iso-C16:1) | ATP + CoA + Fatty acid (Iso-C16:1) <=> PPi + H+ + AMP + Iso-C16:1 CoA | cytosol | 6.2.1.2, 6.2.1.3 | gnl_DSMZ_unitig_0_quiver_consensus_1211454_1209952 or gnl_DSMZ_unitig_0_quiver_consensus_3286483_3284906 or gnl_DSMZ_unitig_0_quiver_consensus_3289985_3288405 or gnl_DSMZ_unitig_0_quiver_consensus_516706_518142 or gnl_DSMZ_unitig_0_quiver_consensus_912892_911357 | -
fatty-acid--CoA ligase (anteiso-C17:1) | ATP + CoA + Fatty acid (Anteiso-C17:1) <=> PPi + H+ + AMP + Anteiso-C17:1 CoA | cytosol | 6.2.1.2, 6.2.1.3 | gnl_DSMZ_unitig_0_quiver_consensus_1211454_1209952 or gnl_DSMZ_unitig_0_quiver_consensus_3286483_3284906 or gnl_DSMZ_unitig_0_quiver_consensus_3289985_3288405 or gnl_DSMZ_unitig_0_quiver_consensus_516706_518142 or gnl_DSMZ_unitig_0_quiver_consensus_912892_911357 | -
fatty-acid--CoA ligase (Iso-C17:1) | ATP + CoA + Fatty acid (Iso-C17:1) <=> PPi + H+ + AMP + Iso-C17:1 CoA | cytosol | 6.2.1.2, 6.2.1.3 | gnl_DSMZ_unitig_0_quiver_consensus_1211454_1209952 or gnl_DSMZ_unitig_0_quiver_consensus_3286483_3284906 or gnl_DSMZ_unitig_0_quiver_consensus_3289985_3288405 or gnl_DSMZ_unitig_0_quiver_consensus_516706_518142 or gnl_DSMZ_unitig_0_quiver_consensus_912892_911357 | -
fatty-acid--CoA ligase (Iso-C14:0) | ATP + CoA + fa1 => PPi + AMP + Iso-C14:0 CoA | cytosol | 6.2.1.2, 6.2.1.3 | gnl_DSMZ_unitig_0_quiver_consensus_1211454_1209952 or gnl_DSMZ_unitig_0_quiver_consensus_3286483_3284906 or gnl_DSMZ_unitig_0_quiver_consensus_3289985_3288405 or gnl_DSMZ_unitig_0_quiver_consensus_516706_518142 or gnl_DSMZ_unitig_0_quiver_consensus_912892_911357 | -
fatty-acid--CoA ligase (anteiso-C15:0) | ATP + CoA + fa4 => PPi + AMP + Anteiso-C15:0 CoA | cytosol | 6.2.1.2, 6.2.1.3 | gnl_DSMZ_unitig_0_quiver_consensus_1211454_1209952 or gnl_DSMZ_unitig_0_quiver_consensus_3286483_3284906 or gnl_DSMZ_unitig_0_quiver_consensus_3289985_3288405 or gnl_DSMZ_unitig_0_quiver_consensus_516706_518142 or gnl_DSMZ_unitig_0_quiver_consensus_912892_911357 | -
fatty-acid--CoA ligase (Iso-C15:0) | ATP + CoA + fa3 => PPi + AMP + Iso-C15:0 CoA | cytosol | 6.2.1.2, 6.2.1.3 | gnl_DSMZ_unitig_0_quiver_consensus_1211454_1209952 or gnl_DSMZ_unitig_0_quiver_consensus_3286483_3284906 or gnl_DSMZ_unitig_0_quiver_consensus_3289985_3288405 or gnl_DSMZ_unitig_0_quiver_consensus_516706_518142 or gnl_DSMZ_unitig_0_quiver_consensus_912892_911357 | -
fatty-acid--CoA ligase (Iso-C16:0) | ATP + CoA + fa6 => PPi + AMP + Iso-C16:0 CoA | cytosol | 6.2.1.2, 6.2.1.3 | gnl_DSMZ_unitig_0_quiver_consensus_1211454_1209952 or gnl_DSMZ_unitig_0_quiver_consensus_3286483_3284906 or gnl_DSMZ_unitig_0_quiver_consensus_3289985_3288405 or gnl_DSMZ_unitig_0_quiver_consensus_516706_518142 or gnl_DSMZ_unitig_0_quiver_consensus_912892_911357 | -
fatty-acid--CoA ligase (Iso-C17:0) | ATP + CoA + fa11 => PPi + AMP + Iso-C17:0 CoA | cytosol | 6.2.1.2, 6.2.1.3 | gnl_DSMZ_unitig_0_quiver_consensus_1211454_1209952 or gnl_DSMZ_unitig_0_quiver_consensus_3286483_3284906 or gnl_DSMZ_unitig_0_quiver_consensus_3289985_3288405 or gnl_DSMZ_unitig_0_quiver_consensus_516706_518142 or gnl_DSMZ_unitig_0_quiver_consensus_912892_911357 | -
acyl coa transferase (c18:1(c9)) | ATP + CoA + Oleate => PPi + H+ + AMP + cis-octadec-9-enoyl-coa | cytosol | 6.2.1.2, 6.2.1.3 | gnl_DSMZ_unitig_0_quiver_consensus_1211454_1209952 or gnl_DSMZ_unitig_0_quiver_consensus_3286483_3284906 or gnl_DSMZ_unitig_0_quiver_consensus_3289985_3288405 or gnl_DSMZ_unitig_0_quiver_consensus_516706_518142 or gnl_DSMZ_unitig_0_quiver_consensus_912892_911357 | -
3-Butyn-1-al:NAD+ oxidoreductase | H2O + NAD + 3-Butyn-1-al <=> 2 H+ + NADH + 3-Butynoate | cytosol | 1.2.1.3, 1.1.1.70 | gnl_DSMZ_unitig_0_quiver_consensus_1029169_1030584 or gnl_DSMZ_unitig_0_quiver_consensus_1041506_1042924 or gnl_DSMZ_unitig_0_quiver_consensus_1611197_1609722 or gnl_DSMZ_unitig_0_quiver_consensus_2972428_2973930 or gnl_DSMZ_unitig_0_quiver_consensus_3159363_3157924 | -

Genes: gnl_DSMZ_unitig_0_quiver_consensus_1029169_1030584, gnl_DSMZ_unitig_0_quiver_consensus_1041506_1042924, gnl_DSMZ_unitig_0_quiver_consensus_1611197_1609722, gnl_DSMZ_unitig_0_quiver_consensus_2522823_2521333, gnl_DSMZ_unitig_0_quiver_consensus_2972428_2973930, gnl_DSMZ_unitig_0_quiver_consensus_3159363_3157924, gnl_DSMZ_unitig_0_quiver_consensus_3275098_3273671, gnl_DSMZ_unitig_0_quiver_consensus_1029169_1030602, gnl_DSMZ_unitig_0_quiver_consensus_2522847_2521372, gnl_DSMZ_unitig_0_quiver_consensus_1029175_1030575, gnl_DSMZ_unitig_0_quiver_consensus_1211454_1209952, gnl_DSMZ_unitig_0_quiver_consensus_3286483_3284906, gnl_DSMZ_unitig_0_quiver_consensus_3289985_3288405, gnl_DSMZ_unitig_0_quiver_consensus_516706_518142, gnl_DSMZ_unitig_0_quiver_consensus_912892_911357, gnl_DSMZ_unitig_0_quiver_consensus_1041464_1042942, gnl_DSMZ_unitig_0_quiver_consensus_1611203_1609761, gnl_DSMZ_unitig_0_quiver_consensus_3159330_3157921